EMBL GEMs Weissella koreensis KACC 15510: Murein Recycling
Organism: Weissella koreensis KACC 15510
5 reactions and 1 gene.
The model file names no subsystems; reactions are grouped by the subsystem or pathway that their identifiers have in BiGG, VMH, KEGG or MetaCyc, so a group may be only a fragment of its pathway.

1. D-alanine-D-alanine dipeptidase (ALAALAD), EC 3.4.13.22
   D-Alanyl-D-alanine + H2O -> 2 D-Alanine  (cytosol)
   Genes: WKK_RS05495 [WP_006845116_1]

2. Murein D,D-endopeptidase (murein4px4p) (periplasm) (MDDEP1pp)
   H2O + Two disacharide linked murein units, tetrapeptide corsslinked tetrapeptide (A2pm->D-ala) (middle of chain) -> Two linked disacharide tetrapeptide murein units (uncrosslinked, middle of chain)  (periplasm)

3. Murein lytic transglycosylase (murein4p3p) (periplasm) (MLTGY2pp)
   Two linked disacharide tetrapeptide and tripeptide murein units (uncrosslinked, middle of chain) -> N-Acetyl-D-glucosamine(anhydrous)N-Acetylmuramyl-tripeptide + N-Acetyl-D-glucosamine(anhydrous)N-Acetylmuramyl-tetrapeptide  (periplasm)

4. N-Acetyl-D-glucosamine(anhydrous)N-Acetylmuramyl-tripeptide amidase (periplasm) (AGM3PApp)
   N-Acetyl-D-glucosamine(anhydrous)N-Acetylmuramyl-tripeptide + H2O -> L-alanine-D-glutamate-meso-2,6-diaminoheptanedioate + N-Acetyl-D-glucosamine(anhydrous)N-Acetylmuramic acid  (periplasm)

5. N-Acetyl-D-glucosamine(anhydrous)N-Acetylmuramyl-tetrapeptide amidase (periplasm) (AGM4PApp)
   N-Acetyl-D-glucosamine(anhydrous)N-Acetylmuramyl-tetrapeptide + H2O -> L-alanine-D-glutamate-meso-2,6-diaminoheptanedioate-D-alanine + N-Acetyl-D-glucosamine(anhydrous)N-Acetylmuramic acid  (periplasm)